592026.3 (emmamglass/ProbioticsAndWomensHealth): Pantothenate and CoA biosynthesis
Organism: Catonella morbi ATCC 51271
10 reactions and 7 genes.
The model file names no subsystems; reactions are grouped by the subsystem or pathway that their identifiers have in BiGG, VMH, KEGG or MetaCyc, so a group may be only a fragment of its pathway.
Gene identifiers with a prefix, such as adc:FOC79_04985, appear to be sequence matches in KEGG and can belong to other species.

- Pantetheine + ATP <-> Phosphopantetheine + ADP + H+ in the cytosol. ATP:pantothenate 4'-phosphotransferase (EC 2.7.1.33, 2.7.1.34), encoded by adc:FOC79_04985.
- ATP + Phosphopantetheine -> PPi + Dephospho-CoA in the cytosol. Pantetheine-Phosphate Adenylyltransferase (EC 2.7.7.3), encoded by adc:FOC79_08040.
- ATP + Dephospho-CoA -> ADP + CoA + H+ in the cytosol. Dephospho-Coa Kinase (EC 2.7.1.24), encoded by adc:FOC79_06170.
- N-Pantothenoylcysteine + ATP <-> (R)-4'-Phosphopantothenoyl-L-cysteine + ADP + H+ in the cytosol. ATP:pantothenate 4'-phosphotransferase (EC 2.7.1.33), encoded by adc:FOC79_04985.
- (R)-4'-Phosphopantothenoyl-L-cysteine + H+ -> CO2 + Phosphopantetheine in the cytosol. N-[(R)-4'-Phosphopantothenoyl]-L-cysteine carboxy-lyase (EC 4.1.1.36), encoded by adc:FOC79_03280.
- apo-ACP + CoA <-> Adenosine 3-5-bisphosphate + ACP in the cytosol. CoA:apo-[acyl-carrier-protein] pantetheinephosphotransferase (EC 2.7.8.-, 2.7.8.7), encoded by adc:FOC79_06535.
- Pantoate + NADP <-> 2-Dehydropantoate + NADPH + H+ in the cytosol. (R)-Pantoate:NADP+ 2-oxidoreductase (EC 1.1.1.169), encoded by adc:FOC79_03005 or adc:FOC79_08625.
- H2O [cytosol] + ATP [cytosol] + PAN [extracellular] -> ADP [cytosol] + Phosphate [cytosol] + H+ [cytosol] + PAN [cytosol]. ATP:pantothenate 4-phosphotransferase, no gene assigned.
- PAN + ATP <-> 4-phosphopantothenate + ADP + H+ in the cytosol. ATP:pantothenate 4'-phosphotransferase (EC 2.7.1.33), encoded by adc:FOC79_04985.
- 4-phosphopantothenate + CTP + L-Cysteine -> PPi + CMP + 2 H+ + (R)-4'-Phosphopantothenoyl-L-cysteine in the cytosol. (R)-4'-Phosphopantothenate:L-Cysteine Ligase (EC 6.3.2.5), encoded by adc:FOC79_03280.